One subsystem of AGORA2 Salmonella enterica subsp enterica serovar Agona str 04 O 05, a genome-scale metabolic model of Salmonella enterica subsp enterica serovar Agona str 04 O 05, version 2.01: 30 reactions and 54 genes.

1. 5-dehydro-D-gluconate reductase, EC 1.1.1.69
   5-Dehydro-D-gluconate + H+ + NADPH ⇌ D-gluconate + NADP+  (cytosol)
   Genes: (SA04_RS16815 or SA04_RS22240) or (WP_000125688.1 or WP_000998688.1)

2. D-Glucono-1,5-lactone lactonohydrolase, EC 3.1.1.17
   Gluconolactone + H2O ⇌ D-gluconate + H+  (cytosol)
   Genes: WP_000210991.1

3. Gluconate dehydratase, EC 4.2.1.39
   D-gluconate → 2-Dehydro-3-deoxy-D-gluconate + H2O  (cytosol)
   Genes: SA04_RS21035 or WP_001273722.1

4. gluconokinase, EC 2.7.1.12
   ATP + D-gluconate → 6-Phospho-D-gluconate + ADP + H+  (cytosol)
   Genes: (WP_000108340.1 or SA04_RS22250 or SA04_RS11155) or (WP_000108340.1 or SA04_RS22250 or SA04_RS11155)

5. 6-phosphogluconate dehydratase, EC 4.2.1.12
   6-Phospho-D-gluconate → 2-Dehydro-3-deoxy-D-gluconate 6-phosphate + H2O  (cytosol)
   Genes: 1265657.3.1397_2.peg

6. 2-dehydro-3-deoxy-phosphogluconate aldolase, EC 4.1.2.14
   2-Dehydro-3-deoxy-D-gluconate 6-phosphate → Glyceraldehyde 3-phosphate + Pyruvate  (cytosol)

7. Transaldolase, EC 2.2.1.2
   Glyceraldehyde 3-phosphate + Sedoheptulose 7-phosphate ⇌ D-Erythrose 4-phosphate + D-Fructose 6-phosphate  (cytosol)
   Genes: 1265657.3.1576_41.peg or 1265657.3.3523_41.peg

8. Sedoheptulose 1,7-bisphosphate D-glyceraldehyde-3-phosphate-lyase, EC 4.1.2.13
   Sedoheptulose 1,7-bisphosphate ⇌ Dihydroxyacetone phosphate + D-Erythrose 4-phosphate  (cytosol)
   Genes: SA04_RS08305 or SA04_RS24565

9. Transketolase, EC 2.2.1.1
   D-Erythrose 4-phosphate + D-xylulose 5-phosphate(2-) ⇌ D-Fructose 6-phosphate + Glyceraldehyde 3-phosphate  (cytosol)
   Genes: 1265657.3.1575_42.peg or 1265657.3.2806_43.peg or 1265657.3.2807_44.peg or 1265657.3.283_42.peg

10. D-xylulose-5-phosphate:thiamin diphosphate glycolaldehydetransferase
   H+ + Thiamine diphosphate + D-xylulose 5-phosphate(2-) ⇌ alpha,beta-Dihydroxyethyl-ThDP + Glyceraldehyde 3-phosphate  (cytosol)
   Genes: WP_000006778.1

11. Transketolase, EC 2.2.1.1
   alpha-D-Ribose 5-phosphate + D-xylulose 5-phosphate(2-) ⇌ Glyceraldehyde 3-phosphate + Sedoheptulose 7-phosphate  (cytosol)
   Genes: 1265657.3.1575_42.peg or 1265657.3.2806_43.peg or 1265657.3.2807_44.peg or 1265657.3.283_42.peg

12. ATPSedoheptulose 7-phosphate 1-phosphotransferase, EC 2.7.1.11
   ATP + Sedoheptulose 7-phosphate → ADP + H+ + Sedoheptulose 1,7-bisphosphate  (cytosol)
   Genes: SA04_RS20470

13. Phosphogluconate Dehydrogenase, EC 1.1.1.351, 1.1.1.44
   6-Phospho-D-gluconate + NADP+ → CO2 + NADPH + D-ribulose 5-phosphate(2-)  (cytosol)
   Genes: 1265657.3.2677_18.peg

14. Ribulose 5-Phosphate 3-Epimerase, EC 5.1.3.1
   D-ribulose 5-phosphate(2-) ⇌ D-xylulose 5-phosphate(2-)  (cytosol)
   Genes: (SA04_RS20555 or WP_000816286.1 or SA04_RS28375) or (WP_001747576.1 or SA04_RS19045)

15. Ribose-5-Phosphate Isomerase, EC 5.3.1.6
   alpha-D-Ribose 5-phosphate ⇌ D-ribulose 5-phosphate(2-)  (cytosol)
   Genes: SA04_RS08280 or WP_000189741.1

16. Deoxyribokinase, EC 2.7.1.15
   ATP + 2-deoxy-D-ribose → 2-deoxy-D-ribose 5-phosphate(2-) + ADP + H+  (cytosol)
   Genes: WP_001520529.1 or SA04_RS23955 or WP_000844730.1 or SA04_RS21530 or WP_000350272.1

17. Deoxyribose-Phosphate Aldolase, EC 4.1.2.4
   2-deoxy-D-ribose 5-phosphate(2-) → Acetaldehyde + Glyceraldehyde 3-phosphate  (cytosol)

18. 2-Deoxy-D-Ribose 1-Phosphate 1, 5-Phosphomutase Ec:5.4.2.7
   2-Deoxy-D-ribose 1-phosphate ⇌ 2-deoxy-D-ribose 5-phosphate(2-)  (cytosol)
   Genes: (SA04_RS22710 or WP_000816454.1) or SA04_RS09915

19. glucose 6-phosphate dehydrogenase
   D-Glucose 6-phosphate + NADP+ → 6-phospho-D-glucono-1,5-lactone + H+ + NADPH  (cytosol)
   Genes: SA04_RS13360 or (WP_000240837.1 or WP_000301711.1)

20. 6-Phosphogluconolactonase, EC 3.1.1.31
   6-phospho-D-glucono-1,5-lactone + H2O → 6-Phospho-D-gluconate + H+  (cytosol)
   Genes: 1265657.3.4155_32.peg

21. Glucose dehydrogenase (ubiquinone-8 as acceptor), periplasmatic
   D-glucose [periplasm] + H2O [periplasm] + Ubiquinone-8 [cytosol] → D-gluconate [periplasm] + H+ [periplasm] + Ubiquinol-8 [cytosol]

22. ATP:Sedoheptulose 1-Phosphotransferase, EC 2.7.1.3
   Sedoheptulose + ATP ⇌ Sedoheptulose 1-phosphate + ADP + H+  (cytosol)
   Genes: SA04_RS12525

23. L-idonate 5-dehydrogenase, EC 1.1.1.264
   5-Dehydro-D-gluconate + H+ + NADH ⇌ L-Idonate + NAD+  (cytosol)
   Genes: (WP_000453362.1 or SA04_RS16805 or SA04_RS22245 or WP_001131634.1) or (SA04_RS22245 or SA04_RS16805 or WP_000453362.1 or WP_001131634.1)

24. L-indonate 5-dehydrogenase (NADP), EC 1.1.1.264
   5-Dehydro-D-gluconate + H+ + NADPH → L-Idonate + NADP+  (cytosol)
   Genes: (SA04_RS22245 or SA04_RS16805 or WP_000453362.1 or WP_001131634.1) or (SA04_RS16805 or SA04_RS22245 or WP_000453362.1 or WP_001131634.1)

25. Phosphopentomutase, EC 5.4.2.-, 5.4.2.2, 5.4.2.7
   alpha-D-Ribose 1-phosphate ⇌ alpha-D-Ribose 5-phosphate  (cytosol)
   Genes: (SA04_RS22710 or WP_000816454.1) or SA04_RS09915

26. Phosphoribosylpyrophosphate Synthetase, EC 2.7.6.1
   ATP + alpha-D-Ribose 5-phosphate ⇌ AMP + H+ + 5-Phospho-alpha-D-ribose 1-diphosphate  (cytosol)
   Genes: (WP_001518537.1 or SA04_RS13830) or WP_000226841.1

27. Ribokinase, EC 2.7.1.15
   ATP + D-ribose → ADP + H+ + alpha-D-Ribose 5-phosphate  (cytosol)
   Genes: WP_000350272.1 or SA04_RS21530 or WP_000844730.1 or WP_001520529.1 or SA04_RS23955

28. D-Ribulokinase, EC 2.7.1.47
   ATP + D-ribulose → ADP + H+ + D-ribulose 5-phosphate(2-)  (cytosol)
   Genes: (WP_000951827.1 or SA04_RS08795) or (SA04_RS24535 or WP_001182167.1)

29. L-ribulokinase (L-ribulose), EC 2.7.1.16
   ATP + L-Ribulose → ADP + H+ + L-Ribulose 5-phosphate  (cytosol)
   Genes: SA04_RS08795 or WP_000951827.1

30. Xylulokinase, EC 2.7.1.17
   ATP + D-xylulose → ADP + H+ + D-xylulose 5-phosphate(2-)  (cytosol)
   Genes: SA04_RS27275

Subsystem: Pentose phosphate pathway